Naphthalene degradation in Marinomonas posidonica (strain CECT 7376 / NCIMB 14433 / IVIA-Po-181)
Subsystem of Path2Models BMID000000141365, a genome-scale metabolic model of Marinomonas posidonica (strain CECT 7376 / NCIMB 14433 / IVIA-Po-181). It holds 5 reactions and 5 genes.
The model assigns no subsystems; reactions are grouped by the KEGG pathway of their KEGG reaction, so a group may be only a fragment of its pathway. Arrows are two-way because the pipeline did not curate directions.

1. 1-hydroxymethylnaphthalene:NAD+ oxidoreductase, EC 1.1.1.1
   H(+) + NADH(2-) + 1-naphthaldehyde <=> (1-naphthyl)methanol + NAD(+)  (intracellular)
   Genes: Mar181_1716 or Mar181_2939

2. (2-naphthyl)methanol:NAD+ oxidoreductase, EC 1.1.1.1, 1.1.1.90
   H(+) + NADH(2-) + 2-naphthaldehyde <=> (2-naphthyl)methanol + NAD(+)  (intracellular)
   Genes: Mar181_1716 or Mar181_2939

3. salicylate,NADH:oxygen oxidoreductase (1-hydroxylating,decarboxylating), EC 1.14.13.1
   2 H(+) + NADH(2-) + dioxygen + 4-methylsalicylate <=> CO(2) + H2O + NAD(+) + 4-methylcatechol  (intracellular)
   Genes: MetaCyc_GI6N_2962_MONOMER

4. salicylate,NADH:oxygen oxidoreductase (1-hydroxylating, decarboxylating), EC 1.14.13.1
   2 H(+) + NADH(2-) + salicylate + dioxygen <=> CO(2) + catechol + H2O + NAD(+)  (intracellular)
   Genes: MetaCyc_GI6N_2962_MONOMER

5. salicylaldehyde:NAD+ oxidoreductase, EC 1.2.1.-, 1.2.1.65
   2 H(+) + NADH(2-) + salicylate <=> salicylaldehyde + H2O + NAD(+)  (intracellular)
   Genes: MetaCyc_GI6N_2384_MONOMER or MetaCyc_GI6N_2391_MONOMER

Genes: Mar181_1716, Mar181_2939, MetaCyc_GI6N_2962_MONOMER, MetaCyc_GI6N_2384_MONOMER, MetaCyc_GI6N_2391_MONOMER